Exchange and demand reactions in Streptococcus pyogenes STAB1102
Subsystem of 1437008.3 (emmamglass/PATHGENN), a genome-scale metabolic model of Streptococcus pyogenes STAB1102. It holds 57 reactions.

Boundary reactions, extracellular, both ways: L-Alanine; L-Arginine; L-Asparagine; L-Aspartate; L-Cysteine; L-Glutamine; L-Glutamate; Glycine; L-Histidine; L-Isoleucine; L-Leucine; L-Lysine; L-Methionine; L-Phenylalanine; L-Proline; L-Serine; L-Threonine; L-Tryptophan; L-Tyrosine; L-Valine; D-Glucose; Co2+; Mn2+; Mg; Na+; Ca2+; Fe2+; K+; Cl-.

Boundary reactions, cytosol, both ways: Sucrose; L-Valine; L-Serine; L-Phenylalanine; Co2+; L-Glutamine; Fe2+; L-Tyrosine; L-Tryptophan; Cys-Gly; L-Threonine; Brachiose; Mg; K+; L-Proline; L-Lysine; L-Leucine; Cl-; Mn2+; L-Asparagine; L-Arginine; Sulfite; N-Carbamoyl-L-aspartate; Ca2+; Na+; L-Isoleucine; Ala-Ala; L-Methionine S-oxide.